Pentose phosphate pathway in Rhodobacter sphaeroides (strain ATCC 17029 / ATH 2.4.9)
Subsystem of Path2Models BMID000000141445, a genome-scale metabolic model of Rhodobacter sphaeroides (strain ATCC 17029 / ATH 2.4.9). It holds 28 reactions and 52 genes.
The model assigns no subsystems; reactions are grouped by the KEGG pathway of their KEGG reaction, so a group may be only a fragment of its pathway. Arrows are two-way because the pipeline did not curate directions.

reaction | equation | compartment | EC | gene rule | PMID
D-fructose-1,6-bisphosphate D-glyceraldehyde-3-phosphate-lyase (glycerone-phosphate-forming) | D-fructofuranose 1,6-bisphosphate(4-) <=> D-glyceraldehyde 3-phosphate + glycerone phosphate | intracellular | 4.1.2.13 | Rsph17029_1151 or Rsph17029_2942 or Rsph17029_4003 or MetaCyc_GHC8_4071_MONOMER or MetaCyc_GHC8_1171_MONOMER or MetaCyc_GHC8_2986_MONOMER | -
2-dehydro-3-deoxy-D-gluconate-6-phosphate D-glyceraldehyde-3-phosphate-lyase | pyruvate + D-glyceraldehyde 3-phosphate <=> 2-dehydro-3-deoxy-6-phosphonato-D-gluconate(3-) | intracellular | 4.1.2.-, 4.1.2.14 | Rsph17029_1302 or MetaCyc_GHC8_1323_MONOMER | -
ATP:2-dehydro-3-deoxy-D-gluconate 6-phosphotransferase | H(+) + 2-dehydro-3-deoxy-6-phosphonato-D-gluconate(3-) + ADP <=> ATP + 2-dehydro-3-deoxy-D-gluconate | intracellular | 2.7.1.45 | Rsph17029_2141 | -
6-Phospho-D-gluconate hydro-lyase(2-dehydro-3-deoxy-6-phospho-D-gluconate-forming) | H2O + 2-dehydro-3-deoxy-6-phosphonato-D-gluconate(3-) <=> 6-phosphonatooxy-D-gluconate | intracellular | 4.2.1.12 | Rsph17029_1303 or MetaCyc_GHC8_1324_MONOMER | -
6-Phospho-D-glucono-1,5-lactone lactonohydrolase | H2O + 6-O-phosphono-D-glucono-1,5-lactone <=> H(+) + 6-phosphonatooxy-D-gluconate | intracellular | 3.1.1.31 | Rsph17029_1393 or MetaCyc_GHC8_1414_MONOMER | -
6-phospho-D-gluconate:NADP+ 2-oxidoreductase (decarboxylating) | CO(2) + D-ribulose 5-phosphate(2-) + NADPH <=> 6-phosphonatooxy-D-gluconate + NADP(+) | intracellular | 1.1.1.-, 1.1.1.44 | MetaCyc_GHC8_3977_MONOMER | -
D-glucose-6-phosphate:NADP+ 1-oxidoreductase | H(+) + 6-O-phosphono-D-glucono-1,5-lactone + NADPH <=> NADP(+) + beta-D-glucose 6-phosphate(2-) | intracellular | 1.1.1.49 | Rsph17029_1392 or MetaCyc_GHC8_1413_MONOMER | -
alpha-D-Glucose 6-phosphate ketol-isomerase | alpha-D-glucose 6-phosphate(2-) <=> beta-D-glucose 6-phosphate(2-) | intracellular | 5.1.3.15, 5.3.1.9 | Rsph17029_1394 | -
D-gluconate:NADP+ 2-oxidoreductase | H(+) + 2-dehydro-D-gluconate + NADPH <=> D-gluconate + NADP(+) | intracellular | 1.1.1.215 | MetaCyc_GHC8_1006_MONOMER | -
D-Glucono-1,5-lactone lactonohydrolase | H2O + D-glucono-1,5-lactone <=> H(+) + D-gluconate | intracellular | 3.1.1.17 | - | -
2-deoxy-D-ribose-5-phosphate acetaldehyde-lyase (D-glyceraldehyde-3-phosphate-forming) | D-glyceraldehyde 3-phosphate + acetaldehyde <=> 2-deoxy-D-ribofuranose 5-phosphate(2-) | intracellular | 4.1.2.4 | Rsph17029_3471 or MetaCyc_GHC8_3518_MONOMER | -
R02750 | H(+) + 2-deoxy-D-ribofuranose 5-phosphate(2-) + ADP <=> ATP + Deoxyribose | intracellular | 2.7.1.15 | Rsph17029_2877 or Rsph17029_3427 or Rsph17029_3470 | -
2-deoxy-D-ribose 1-phosphate 1,5-phosphomutase | 2-deoxy-alpha-D-ribose 1-phosphate(2-) <=> 2-deoxy-D-ribofuranose 5-phosphate(2-) | intracellular | 5.4.2.7 | Rsph17029_0249 or MetaCyc_GHC8_256_MONOMER | -
Sedoheptulose-7-phosphate:D-glyceraldehyde-3-phosphate glycolaldehyde transferase | sedoheptulose 7-phosphate(2-) + D-glyceraldehyde 3-phosphate <=> D-xylulose 5-phosphate(2-) + D-ribose 5-phosphate | intracellular | 2.2.1.1 | Rsph17029_1601 or Rsph17029_3641 or Rsph17029_3642 or Rsph17029_4001 or MetaCyc_GHC8_4069_MONOMER or MetaCyc_GHC8_1626_MONOMER | -
ATP:D-ribose-5-phosphate diphosphotransferase | H(+) + AMP + 5-phosphoribosyl diphosphate <=> ATP + D-ribose 5-phosphate | intracellular | 2.7.6.1 | Rsph17029_0976 or MetaCyc_GHC8_995_MONOMER | -
D-Ribose 1,5-phosphomutase | alpha-D-ribose 1-phosphate(2-) <=> D-ribose 5-phosphate | intracellular | 5.4.2.2, 5.4.2.7 | Rsph17029_0249 or Rsph17029_1529 or MetaCyc_GHC8_256_MONOMER | -
ATP:D-ribose 5-phosphotransferase | H(+) + ADP + D-ribose 5-phosphate <=> ATP + beta-D-ribose | intracellular | 2.7.1.15 | Rsph17029_2877 or Rsph17029_3427 or Rsph17029_3470 | -
D-ribose-5-phosphate aldose-ketose-isomerase | D-ribulose 5-phosphate(2-) <=> D-ribose 5-phosphate | intracellular | 5.3.1.20, 5.3.1.6 | Rsph17029_2003 or MetaCyc_GHC8_2036_MONOMER | -
D-Ribulose-5-phosphate 3-epimerase | D-xylulose 5-phosphate(2-) <=> D-ribulose 5-phosphate(2-) | intracellular | 5.1.3.1 | Rsph17029_1430 or MetaCyc_GHC8_1452_MONOMER | -
D-Fructose 6-phosphate:D-glyceraldehyde-3-phosphate glycolaldehyde transferase | D-xylulose 5-phosphate(2-) + D-erythrose 4-phosphate(2-) <=> D-glyceraldehyde 3-phosphate + beta-D-fructofuranose 6-phosphate(2-) | intracellular | 2.2.1.1 | Rsph17029_1601 or Rsph17029_3641 or Rsph17029_3642 or Rsph17029_4001 or MetaCyc_GHC8_4069_MONOMER or MetaCyc_GHC8_1626_MONOMER | -
sedoheptulose-7-phosphate:D-glyceraldehyde-3-phosphate glyceronetransferase | D-erythrose 4-phosphate(2-) + beta-D-fructofuranose 6-phosphate(2-) <=> sedoheptulose 7-phosphate(2-) + D-glyceraldehyde 3-phosphate | intracellular | 2.2.1.2 | Rsph17029_2213 or MetaCyc_GHC8_2247_MONOMER | -
ATP:D-fructose-6-phosphate 1-phosphotransferase | H(+) + D-fructofuranose 1,6-bisphosphate(4-) + ADP <=> ATP + beta-D-fructofuranose 6-phosphate(2-) | intracellular | 2.7.1.11 | Rsph17029_1009 or Rsph17029_2058 or Rsph17029_2944 or Rsph17029_3999 or MetaCyc_GHC8_1028_MONOMER | -
D-Fructose-1,6-bisphosphate 1-phosphohydrolase | H2O + D-fructofuranose 1,6-bisphosphate(4-) <=> beta-D-fructofuranose 6-phosphate(2-) + phosphate | intracellular | 3.1.3.11 | Rsph17029_2058 or Rsph17029_2944 or Rsph17029_3999 or Rsph17029_1009 or MetaCyc_GHC8_4067_MONOMER or MetaCyc_GHC8_2988_MONOMER or MetaCyc_GHC8_2091_MONOMER | -
alpha-D-Glucose 6-phosphate ketol-isomerase | beta-D-fructofuranose 6-phosphate(2-) <=> alpha-D-glucose 6-phosphate(2-) | intracellular | 5.3.1.9 | Rsph17029_1394 or MetaCyc_GHC8_1415_MONOMER | -
ADP:D-fructose-6-phosphate 1-phosphotransferase | H(+) + AMP + D-fructofuranose 1,6-bisphosphate(4-) <=> ADP + beta-D-fructofuranose 6-phosphate(2-) | intracellular | 2.7.1.146 | Rsph17029_1009 or Rsph17029_2058 or Rsph17029_2944 or Rsph17029_3999 | -
D-glucose:ubiquinone oxidoreductase | D-glucono-1,5-lactone + Ubiquinol <=> D-glucopyranose + Ubiquinone | intracellular | 1.1.5.2 | Rsph17029_1330 or Rsph17029_3539 | -
D-glucose:acceptor 1-oxidoreductase | AH2 + D-glucono-1,5-lactone <=> D-glucopyranose + an oxidized electron acceptor | intracellular | 1.1.99.10, 1.1.99.35 | Rsph17029_1330 or Rsph17029_3539 | -
ATP:(R)-glycerate 2-phosphotransferase | H(+) + 2-phospho-D-glycerate + ADP <=> D-glycerate + ATP | intracellular | 2.7.1.165, 2.7.1.31 | MetaCyc_GHC8_3864_MONOMER | -

Genes: Rsph17029_1151, Rsph17029_2942, Rsph17029_4003, MetaCyc_GHC8_4071_MONOMER, MetaCyc_GHC8_1171_MONOMER, MetaCyc_GHC8_2986_MONOMER, Rsph17029_1009, Rsph17029_2058, Rsph17029_2944, Rsph17029_3999, MetaCyc_GHC8_1028_MONOMER, MetaCyc_GHC8_4067_MONOMER, MetaCyc_GHC8_2988_MONOMER, MetaCyc_GHC8_2091_MONOMER, Rsph17029_1394, MetaCyc_GHC8_1415_MONOMER, Rsph17029_1302, MetaCyc_GHC8_1323_MONOMER, Rsph17029_2877, Rsph17029_3427, Rsph17029_3470, Rsph17029_0249, MetaCyc_GHC8_256_MONOMER, Rsph17029_3471, MetaCyc_GHC8_3518_MONOMER, Rsph17029_0976, MetaCyc_GHC8_995_MONOMER, Rsph17029_1529, Rsph17029_1601, Rsph17029_3641, Rsph17029_3642, Rsph17029_4001, MetaCyc_GHC8_4069_MONOMER, MetaCyc_GHC8_1626_MONOMER, Rsph17029_2003, MetaCyc_GHC8_2036_MONOMER, Rsph17029_1430, MetaCyc_GHC8_1452_MONOMER, Rsph17029_1393, MetaCyc_GHC8_1414_MONOMER, Rsph17029_1392, MetaCyc_GHC8_1413_MONOMER, Rsph17029_2141, Rsph17029_1303, MetaCyc_GHC8_1324_MONOMER, Rsph17029_1330, Rsph17029_3539, Rsph17029_2213, MetaCyc_GHC8_2247_MONOMER, MetaCyc_GHC8_3977_MONOMER, MetaCyc_GHC8_1006_MONOMER, MetaCyc_GHC8_3864_MONOMER